One subsystem of SRR9275479.asm1 (Gibbons-Lab/2021_microbiome_course_data), a genome-scale metabolic model of an organism or community that the file does not name: 68 reactions and 2 genes.
The model file names no subsystems; reactions are grouped by the subsystem or pathway that their identifiers have in BiGG, VMH, KEGG or MetaCyc, so a group may be only a fragment of its pathway.

- 3-Oxodecanoyl-CoA + H+ + NADPH <=> (R)-Hydroxydecanoyl-CoA + NADP+ in the cytosol. 3R  3 Hydroxyacyl CoANADP oxidoreductase (EC 1.1.1.36), encoded by k141_32_180. MetaNetX MNXR104020.
- (R)-Hydroxydecanoyl-CoA + H2O => 3 hydroxydecanoic acid + CoA + H+ in the cytosol. R hydroxy acyl CoA thioesterase  C100, encoded by k141_28_218.
- 3 hydroxydecanoic acid + ATP + CoA => (R)-Hydroxydecanoyl-CoA + AMP + Diphosphate in the cytosol. R 3 Hydroxyacid Acyl CoA Synthetase  C100, no gene assigned.
- 3-Oxododecanoyl-CoA + H+ + NADPH <=> (R)-3-Hydroxydodecanoyl-CoA + NADP+ in the cytosol. R  Hydroxyacyl CoANADP oxidoreductase, encoded by k141_32_180. Rhea 45848, 45849; MetaNetX MNXR104021.
- (R)-3-Hydroxydodecanoyl-CoA + H2O => 3 Hydroxydodecanoic acid + CoA + H+ in the cytosol. R hydroxy acyl CoA thioesterase  C120, encoded by k141_28_218.
- 3 Hydroxydodecanoic acid + ATP + CoA => (R)-3-Hydroxydodecanoyl-CoA + AMP + Diphosphate in the cytosol. R 3 Hydroxyacid Acyl CoA Synthetase  C120, no gene assigned.
- 3 oxo 5Z dodedecenyl CoA + H+ + NADPH <=> (R)-Hydroxydodecanoyl-5-en-CoA + NADP+ in the cytosol. R  Hydroxyacyl CoANADP oxidoreductase, encoded by k141_32_180.
- (R)-Hydroxydodecanoyl-5-en-CoA + H2O => 3 Hydroxydodecanoic 5 en acid + CoA + H+ in the cytosol. R hydroxy acyl CoA thioesterase  C121, encoded by k141_28_218.
- 3 Hydroxydodecanoic 5 en acid + ATP + CoA => (R)-Hydroxydodecanoyl-5-en-CoA + AMP + Diphosphate in the cytosol. R 3 Hydroxyacid Acyl CoA Synthetase  C121, no gene assigned.
- 3 oxo 6Z dodedecenyl CoA + H+ + NADPH <=> 3 hydroxy 6Z dodedecenyl CoA + NADP+ in the cytosol. R  Hydroxyacyl CoANADP oxidoreductase, encoded by k141_32_180.
- 3 hydroxy 6Z dodedecenyl CoA + H2O => 3 Hydroxydodecanoic 6 en acid + CoA + H+ in the cytosol. R hydroxy acyl CoA thioesterase  C121d6, encoded by k141_28_218.
- 3 Hydroxydodecanoic 6 en acid + ATP + CoA => 3 hydroxy 6Z dodedecenyl CoA + AMP + Diphosphate in the cytosol. R 3 Hydroxyacid Acyl CoA Synthetase  C121d6, no gene assigned.
- 3-Oxotetradecanoyl-CoA + H+ + NADPH <=> (R)-3-hydroxytetradecanoyl-coa + NADP+ in the cytosol. 3R  3 Hydroxyacyl CoANADP oxidoreductase (EC 1.1.1.36), encoded by k141_32_180. MetaNetX MNXR104022.
- (R)-3-hydroxytetradecanoyl-coa + H2O => 3 Hydroxytetradecanoic acid + CoA + H+ in the cytosol. R hydroxy acyl CoA thioesterase  C140, encoded by k141_28_218.
- 3 Hydroxytetradecanoic acid + ATP + CoA => (R)-3-hydroxytetradecanoyl-coa + AMP + Diphosphate in the cytosol. R 3 Hydroxyacid Acyl CoA Synthetase  C140, no gene assigned.
- 3 oxo 5Z tetradecenyl CoA + H+ + NADPH <=> 3 hydroxy 5Z tetradecenyl CoA + NADP+ in the cytosol. R  Hydroxyacyl CoANADP oxidoreductase, encoded by k141_32_180.
- 3 hydroxy 5Z tetradecenyl CoA + H2O => 3 hydroxy 5Z tetradecenic acid + CoA + H+ in the cytosol. R hydroxy acyl CoA thioesterase  C141, encoded by k141_28_218.
- 3 hydroxy 5Z tetradecenic acid + ATP + CoA => 3 hydroxy 5Z tetradecenyl CoA + AMP + Diphosphate in the cytosol. R 3 Hydroxyacid Acyl CoA Synthetase  C141, no gene assigned.
- 3 oxo 7Z tetradecenyl CoA + H+ + NADPH <=> (R)-3-hydroxy-cis-myristol-7-eoyl-CoA + NADP+ in the cytosol. R  Hydroxyacyl CoANADP oxidoreductase, encoded by k141_32_180.
- (R)-3-hydroxy-cis-myristol-7-eoyl-CoA + H2O => 3 hydroxy cis myristol 7 en + CoA + H+ in the cytosol. R hydroxy acyl CoA thioesterase  C141, encoded by k141_28_218.
- 3 hydroxy cis myristol 7 en + ATP + CoA => (R)-3-hydroxy-cis-myristol-7-eoyl-CoA + AMP + Diphosphate in the cytosol. R 3 Hydroxyacid Acyl CoA Synthetase  C141, no gene assigned.
- 3 oxo 5Z 8Z tetradec dienyl CoA + H+ + NADPH <=> 3 hydroxy 5Z 8Z tetradecedienyl CoA + NADP+ in the cytosol. R  Hydroxyacyl CoANADP oxidoreductase, encoded by k141_32_180.
- 3 hydroxy 5Z 8Z tetradecedienyl CoA + H2O => 3 hydroxy 5Z 8Z tetradecedienic acid + CoA + H+ in the cytosol. R hydroxy acyl CoA thioesterase  C142, encoded by k141_28_218.
- 3 hydroxy 5Z 8Z tetradecedienic acid + ATP + CoA => 3 hydroxy 5Z 8Z tetradecedienyl CoA + AMP + Diphosphate in the cytosol. R 3 Hydroxyacid Acyl CoA Synthetase  C142, no gene assigned.
- 3-Oxohexanoyl-CoA + H+ + NADPH <=> (R)-Hydroxyhexanoyl-CoA + NADP+ in the cytosol. 3R  3 Hydroxyacyl CoANADP oxidoreductase (EC 1.1.1.36), encoded by k141_32_180. MetaNetX MNXR104023.
- (R)-Hydroxyhexanoyl-CoA + H2O => 3 hydroxyhexanoic acid + CoA + H+ in the cytosol. R hydroxy acyl CoA thioesterase  C60, encoded by k141_28_218.
- 3 hydroxyhexanoic acid + ATP + CoA => (R)-Hydroxyhexanoyl-CoA + AMP + Diphosphate in the cytosol. R 3 Hydroxyacid Acyl CoA Synthetase  C60, no gene assigned.
- 3 oxoheptanoyl CoA + H+ + NADPH <=> 3 Hydroxyheptanoyl CoA + NADP+ in the cytosol. 3R  3 Hydroxyacyl CoANADP oxidoreductase, encoded by k141_32_180.
- 3 Hydroxyheptanoyl CoA + H2O => 3 hydroxyheptanoic acid + CoA + H+ in the cytosol. R hydroxy acyl CoA thioesterase  C70, encoded by k141_28_218.
- 3 hydroxyheptanoic acid + ATP + CoA => 3 Hydroxyheptanoyl CoA + AMP + Diphosphate in the cytosol. R 3 Hydroxyacid Acyl CoA Synthetase  C70, no gene assigned.
- 3-Oxooctanoyl-CoA + H+ + NADPH <=> (R)-Hydroxyoctanoyl-CoA + NADP+ in the cytosol. 3R  3 Hydroxyacyl CoANADP oxidoreductase (EC 1.1.1.36), encoded by k141_32_180. MetaNetX MNXR104024.
- (R)-Hydroxyoctanoyl-CoA + H2O => 3 hydroxyoctanoic acid + CoA + H+ in the cytosol. R hydroxy acyl CoA thioesterase  C80, encoded by k141_28_218.
- 3 Oxononanoyl CoA + H+ + NADPH <=> 3 Hydroxynonanoyl CoA + NADP+ in the cytosol. 3R  3 Hydroxyacyl CoANADP oxidoreductase, encoded by k141_32_180.
- 3 Hydroxynonanoyl CoA + H2O => 3 hydroxynonanoic acid + CoA + H+ in the cytosol. R hydroxy acyl CoA thioesterase  C90, encoded by k141_28_218.
- 3 hydroxynonanoic acid + ATP + CoA => 3 Hydroxynonanoyl CoA + AMP + Diphosphate in the cytosol. R 3 Hydroxyacid Acyl CoA Synthetase  C90, no gene assigned.
- 3 Oxophenyldecanoyl CoA + H+ + NADPH <=> 3 Hydroxyphenyldecanoyl CoA + NADP+ in the cytosol. R  Hydroxyacyl CoANADP oxidoreductase, encoded by k141_32_180.
- 3 Hydroxyphenyldecanoyl CoA + H2O => 3 Hydroxy 10 phenyldecanoic acid + CoA + H+ in the cytosol. R hydroxy phenyl acyl CoA thioesterase  Phenyl C100, encoded by k141_28_218.
- 3 Hydroxy 10 phenyldecanoic acid + ATP + CoA => 3 Hydroxyphenyldecanoyl CoA + AMP + Diphosphate in the cytosol. R 3 Hydroxyacid Acyl CoA Synthetase  Phenyl C100, no gene assigned.
- 3 Oxophenylbutanoyl CoA + H+ + NADPH <=> 3 Hydroxyphenylbutanoyl CoA + NADP+ in the cytosol. R  Hydroxyacyl CoANADP oxidoreductase, encoded by k141_32_180.
- 3 Hydroxyphenylbutanoyl CoA + H2O => 3 Hydroxyphenylbutanoic acid + CoA + H+ in the cytosol. R hydroxy phenyl acyl CoA thioesterase  Phenyl C40, encoded by k141_28_218.
- 3 Hydroxyphenylbutanoic acid + ATP + CoA => 3 Hydroxyphenylbutanoyl CoA + AMP + Diphosphate in the cytosol. R 3 Hydroxyacid Acyl CoA Synthetase  Phenyl C40, no gene assigned.
- 3 Oxophenylpentanoyl CoA + H+ + NADPH <=> 3 Hydroxyphenylpentanoyl CoA + NADP+ in the cytosol. R  Hydroxyacyl CoANADP oxidoreductase, encoded by k141_32_180.
- 3 Hydroxyphenylpentanoyl CoA + H2O => 3 Hydroxy 5 phenylpentanoic acic + CoA + H+ in the cytosol. R hydroxy phenyl acyl CoA thioesterase  Phenyl C50, encoded by k141_28_218.
- 3 Hydroxy 5 phenylpentanoic acic + ATP + CoA => 3 Hydroxyphenylpentanoyl CoA + AMP + Diphosphate in the cytosol. R 3 Hydroxyacid Acyl CoA Synthetase  Phenyl C50, no gene assigned.
- 3 Oxophenylhexanoyl CoA + H+ + NADPH <=> 3 Hydroxyphenylhexanoyl CoA + NADP+ in the cytosol. R  Hydroxyacyl CoANADP oxidoreductase, encoded by k141_32_180.
- 3 Hydroxyphenylhexanoyl CoA + H2O => 3 Hydroxy 6 phenylhexanoic acid + CoA + H+ in the cytosol. R hydroxy phenyl acyl CoA thioesterase  Phenyl C60, encoded by k141_28_218.
- 3 Hydroxy 6 phenylhexanoic acid + ATP + CoA => 3 Hydroxyphenylhexanoyl CoA + AMP + Diphosphate in the cytosol. R 3 Hydroxyacid Acyl CoA Synthetase  Phenyl C60, no gene assigned.
- 3 Oxophenylheptanoyl CoA + H+ + NADPH <=> 3 Hydroxyphenylheptanoyl CoA + NADP+ in the cytosol. R  Hydroxyacyl CoANADP oxidoreductase, encoded by k141_32_180.
- 3 Hydroxyphenylheptanoyl CoA + H2O => 3 Hydroxy 7 phenylheptanoic acid + CoA + H+ in the cytosol. R hydroxy phenyl acyl CoA thioesterase  Phenyl C70, encoded by k141_28_218.
- 3 Hydroxy 7 phenylheptanoic acid + ATP + CoA => 3 Hydroxyphenylheptanoyl CoA + AMP + Diphosphate in the cytosol. R 3 Hydroxyacid Acyl CoA Synthetase  Phenyl C70, no gene assigned.
- 3 Oxophenyloctanoyl CoA + H+ + NADPH <=> 3 Hydroxyphenyloctanoyl CoA + NADP+ in the cytosol. R  Hydroxyacyl CoANADP oxidoreductase, encoded by k141_32_180.
- 3 Hydroxyphenyloctanoyl CoA + H2O => 3 Hydroxy 8 phenyloctanoic acid + CoA + H+ in the cytosol. R hydroxy phenyl acyl CoA thioesterase  Phenyl C80, encoded by k141_28_218.
- 3 Hydroxy 8 phenyloctanoic acid + ATP + CoA => 3 Hydroxyphenyloctanoyl CoA + AMP + Diphosphate in the cytosol. R 3 Hydroxyacid Acyl CoA Synthetase  Phenyl C80, no gene assigned.
- 3 Oxophenylnonanoyl CoA + H+ + NADPH <=> 3 Hydroxyphenylnonanoyl CoA + NADP+ in the cytosol. R  Hydroxyacyl CoANADP oxidoreductase, encoded by k141_32_180.
- 3 Hydroxyphenylnonanoyl CoA + H2O => 3 Hydroxy 9 phenylnonanoic acid + CoA + H+ in the cytosol. R hydroxy phenyl acyl CoA thioesterase  Phenyl C90, encoded by k141_28_218.
- 3 Hydroxy 9 phenylnonanoic acid + ATP + CoA => 3 Hydroxyphenylnonanoyl CoA + AMP + Diphosphate in the cytosol. R 3 Hydroxyacid Acyl CoA Synthetase  Phenyl C90, no gene assigned.
- 3 Oxo 6 acetylthiohexanoyl CoA + H+ + NADPH <=> 3 Hydroxy 6 acetylthiohexanoyl CoA + NADP+ in the cytosol. R  Hydroxyacyl CoANADP oxidoreductase, encoded by k141_32_180.
- 3 Hydroxy 6 acetylthiohexanoyl CoA + H2O => 3 Hydroxy 6acetylthiohexanoic acid + CoA + H+ in the cytosol. R hydroxy acetylthio acyl CoA thioesterase  Acetylthio C60, encoded by k141_28_218.
- 3 Hydroxy 6acetylthiohexanoic acid + ATP + CoA => 3 Hydroxy 6 acetylthiohexanoyl CoA + AMP + Diphosphate in the cytosol. R 3 Hydroxyacid Acyl CoA Synthetase  Acetylthio C60, no gene assigned.
- 3 Hydroxy 4Z decenic acid + ATP + CoA => 3 Hydroxy 4Z decenoyl CoA + AMP + Diphosphate in the cytosol. R 3 Hydroxyacid Acyl CoA Synthetase  C101, no gene assigned.
- 3 Hydroxy 4Z decenoyl CoA <=> 2 trans 4 cis decadienoyl CoA + H2O in the cytosol. 3 hydroxyacyl Coa dehydratase   R  3 hydroxy  4Z  decenyl CoA, no gene assigned.
- 3 Hydroxy 4Z decenoyl CoA + H2O => 3 Hydroxy 4Z decenic acid + CoA + H+ in the cytosol. R hydroxy phenyl acyl CoA thioesterase  C101, encoded by k141_28_218.
- 3 Hydroxyhexadecanoic acid + ATP + CoA => 3 Hydroxyhexadecanoyl CoA + AMP + Diphosphate in the cytosol. R 3 Hydroxyacid Acyl CoA Synthetase  C160, no gene assigned.
- 3 Hydroxyhexadecanoyl CoA + H2O => 3 Hydroxyhexadecanoic acid + CoA + H+ in the cytosol. R hydroxy acyl CoA thioesterase  C160, encoded by k141_28_218.
- 3 Hydroxypentanoic acid + ATP + CoA => 3 Hydroxpypentoyl CoA + AMP + Diphosphate in the cytosol. R 3 Hydroxyacid Acyl CoA Synthetase  C50, no gene assigned.
- 3 Hydroxpypentoyl CoA + H2O => 3 Hydroxypentanoic acid + CoA + H+ in the cytosol. R hydroxy acyl CoA thioesterase  C50, encoded by k141_28_218.
- 3 Hydroxy 4 acetylthiobutanoic acid + ATP + CoA => 3 Hydroxy 4 acetylthiobutanyl CoA + AMP + Diphosphate in the cytosol. R 3 Hydroxyacid Acyl CoA Synthetase  Acetylthio C40, no gene assigned.
- 3 Hydroxy 4 acetylthiobutanyl CoA + H2O => 3 Hydroxy 4 acetylthiobutanoic acid + CoA + H+ in the cytosol. R hydroxy acetylthio acyl CoA thioesterase  Acetylthio C40, encoded by k141_28_218.

Genes: k141_28_218, k141_32_180

Subsystem: PHAs Metabolism